Transport, Inner Membrane in an organism or community that the file does not name (part 2 of 2)
Subsystem of SRR9222326.asm1 (Gibbons-Lab/2021_microbiome_course_data), a genome-scale metabolic model of an organism or community that the file does not name. It holds 203 reactions and 81 genes.
The model file names no subsystems; reactions are grouped by the subsystem or pathway that their identifiers have in BiGG, VMH, KEGG or MetaCyc, so a group may be only a fragment of its pathway.

111. Nickel transport out via antiport (periplasm) (NI2t4pp)
   H+ [periplasm] + Potassium [periplasm] + Nickel [cytosol] → H+ [cytosol] + Potassium [cytosol] + Nickel [periplasm]
   Genes: (k141_87_35 and k141_90_3) or (k141_90_3 and k141_90_5) or (k141_177_11 and k141_87_35 and k141_90_3) or (k141_177_11 and k141_90_3 and k141_90_5)

112. NMN permease (periplasm) (NMNPtpp)
   NMN [periplasm] → NMN [cytosol]
   Genes: k141_55_90

113. Nitrate transport via ABC system (periplasm) (NO3abcpp), EC 3.6.3.26
   ATP [cytosol] + H2O [cytosol] + Nitrate [periplasm] → ADP [cytosol] + H+ [cytosol] + Nitrate [cytosol] + Phosphate [cytosol]
   Genes: k141_174_17

114. Ornithine transport via ABC system (periplasm) (ORNabcpp), EC 3.6.3.21
   ATP [cytosol] + H2O [cytosol] + Ornithine [periplasm] → ADP [cytosol] + H+ [cytosol] + Ornithine [cytosol] + Phosphate [cytosol]
   Genes: k141_172_38 or k141_55_82

115. Phosphatidate transport via ABC system (n-C12:0, periplasm) (PA120abcpp)
   ATP [cytosol] + H2O [cytosol] + 1,2-didodecanoyl-sn-glycerol 3-phosphate [cytosol] → ADP [cytosol] + H+ [cytosol] + 1,2-didodecanoyl-sn-glycerol 3-phosphate [periplasm] + Phosphate [cytosol]
   Genes: k141_68_22

116. Phosphatidate transport via ABC system (n-C14:0, periplasm) (PA140abcpp)
   ATP [cytosol] + H2O [cytosol] + 1,2-ditetradecanoyl-sn-glycerol 3-phosphate [cytosol] → ADP [cytosol] + H+ [cytosol] + 1,2-ditetradecanoyl-sn-glycerol 3-phosphate [periplasm] + Phosphate [cytosol]
   Genes: k141_68_22

117. Phosphatidate transport via ABC system (n-C14:1, periplasm) (PA141abcpp)
   ATP [cytosol] + H2O [cytosol] + 1,2-ditetradec-7-enoyl-sn-glycerol 3-phosphate [cytosol] → ADP [cytosol] + H+ [cytosol] + 1,2-ditetradec-7-enoyl-sn-glycerol 3-phosphate [periplasm] + Phosphate [cytosol]
   Genes: k141_68_22

118. Phosphatidate transport via ABC system (n-C16:0, periplasm) (PA160abcpp)
   ATP [cytosol] + H2O [cytosol] + 1,2-dihexadecanoyl-sn-glycerol 3-phosphate [cytosol] → ADP [cytosol] + H+ [cytosol] + 1,2-dihexadecanoyl-sn-glycerol 3-phosphate [periplasm] + Phosphate [cytosol]
   Genes: k141_68_22

119. Phosphatidate transport via ABC system (n-C16:1, periplasm) (PA161abcpp)
   ATP [cytosol] + H2O [cytosol] + 1,2-dihexadec-9-enoyl-sn-glycerol 3-phosphate [cytosol] → ADP [cytosol] + H+ [cytosol] + 1,2-dihexadec-9-enoyl-sn-glycerol 3-phosphate [periplasm] + Phosphate [cytosol]
   Genes: k141_68_22

120. Phosphatidate transport via ABC system (n-C18:0, periplasm) (PA180abcpp)
   ATP [cytosol] + H2O [cytosol] + 1,2-dioctadecanoyl-sn-glycerol 3-phosphate [cytosol] → ADP [cytosol] + H+ [cytosol] + 1,2-dioctadecanoyl-sn-glycerol 3-phosphate [periplasm] + Phosphate [cytosol]
   Genes: k141_68_22

121. Phosphatidate transport via ABC system (n-C18:1, periplasm) (PA181abcpp)
   ATP [cytosol] + H2O [cytosol] + 1,2-dioctadec-11-enoyl-sn-glycerol 3-phosphate [cytosol] → ADP [cytosol] + H+ [cytosol] + 1,2-dioctadec-11-enoyl-sn-glycerol 3-phosphate [periplasm] + Phosphate [cytosol]
   Genes: k141_68_22

122. Phosphatidylethanolamine transport via ABC system (n-C12:0, periplasm) (PE120abcpp)
   ATP [cytosol] + H2O [cytosol] + Phosphatidylethanolamine (didodecanoyl, n-C12:0) [cytosol] → ADP [cytosol] + H+ [cytosol] + Phosphatidylethanolamine (didodecanoyl, n-C12:0) [periplasm] + Phosphate [cytosol]
   Genes: k141_68_22

123. Phosphatidylethanolamine transport via ABC system (n-C14:0, periplasm) (PE140abcpp)
   ATP [cytosol] + H2O [cytosol] + Phosphatidylethanolamine (ditetradecanoyl, n-C14:0) [cytosol] → ADP [cytosol] + H+ [cytosol] + Phosphatidylethanolamine (ditetradecanoyl, n-C14:0) [periplasm] + Phosphate [cytosol]
   Genes: k141_68_22

124. Phosphatidylethanolamine transport via ABC system (n-C14:1, periplasm) (PE141abcpp)
   ATP [cytosol] + H2O [cytosol] + Phosphatidylethanolamine (ditetradec-7-enoyl, n-C14:1) [cytosol] → ADP [cytosol] + H+ [cytosol] + Phosphatidylethanolamine (ditetradec-7-enoyl, n-C14:1) [periplasm] + Phosphate [cytosol]
   Genes: k141_68_22

125. Phosphatidylethanolamine transport via ABC system (n-C16:1, periplasm) (PE161abcpp)
   ATP [cytosol] + H2O [cytosol] + Phosphatidylethanolamine (dihexadec-9enoyl, n-C16:1) [cytosol] → ADP [cytosol] + H+ [cytosol] + Phosphatidylethanolamine (dihexadec-9enoyl, n-C16:1) [periplasm] + Phosphate [cytosol]
   Genes: k141_68_22

126. Phosphatidylethanolamine transport via ABC system (n-C18:1, periplasm) (PE181abcpp)
   ATP [cytosol] + H2O [cytosol] + Phosphatidylethanolamine (dioctadec-11-enoyl, n-C18:1) [cytosol] → ADP [cytosol] + H+ [cytosol] + Phosphatidylethanolamine (dioctadec-11-enoyl, n-C18:1) [periplasm] + Phosphate [cytosol]
   Genes: k141_68_22

127. Phosphatidylglycerol transport via ABC system (n-C12:0, periplasm) (PG120abcpp)
   ATP [cytosol] + H2O [cytosol] + Phosphatidylglycerol (didodecanoyl, n-C12:0) [cytosol] → ADP [cytosol] + H+ [cytosol] + Phosphatidylglycerol (didodecanoyl, n-C12:0) [periplasm] + Phosphate [cytosol]
   Genes: k141_68_22

128. Phosphatidylglycerol transport via ABC system (n-C14:0, periplasm) (PG140abcpp)
   ATP [cytosol] + H2O [cytosol] + Phosphatidylglycerol (ditetradecanoyl, n-C14:0) [cytosol] → ADP [cytosol] + H+ [cytosol] + Phosphatidylglycerol (ditetradecanoyl, n-C14:0) [periplasm] + Phosphate [cytosol]
   Genes: k141_68_22

129. Phosphatidylglycerol transport via ABC system (n-C14:1, periplasm) (PG141abcpp)
   ATP [cytosol] + H2O [cytosol] + Phosphatidylglycerol (ditetradec-7-enoyl, n-C14:1) [cytosol] → ADP [cytosol] + H+ [cytosol] + Phosphatidylglycerol (ditetradec-7-enoyl, n-C14:1) [periplasm] + Phosphate [cytosol]
   Genes: k141_68_22

130. Phosphatidylglycerol transport via ABC system (n-C16:0, periplasm) (PG160abcpp)
   ATP [cytosol] + H2O [cytosol] + Phosphatidylglycerol (dihexadecanoyl, n-C16:0) [cytosol] → ADP [cytosol] + H+ [cytosol] + Phosphatidylglycerol (dihexadecanoyl, n-C16:0) [periplasm] + Phosphate [cytosol]
   Genes: k141_68_22

131. Phosphatidylglycerol transport via ABC system (n-C16:1, periplasm) (PG161abcpp)
   ATP [cytosol] + H2O [cytosol] + Phosphatidylglycerol (dihexadec-9-enoyl, n-C16:1) [cytosol] → ADP [cytosol] + H+ [cytosol] + Phosphatidylglycerol (dihexadec-9-enoyl, n-C16:1) [periplasm] + Phosphate [cytosol]
   Genes: k141_68_22

132. Phosphatidylglycerol transport via ABC system (n-C18:0, periplasm) (PG180abcpp)
   ATP [cytosol] + H2O [cytosol] + Phosphatidylglycerol (dioctadecanoyl, n-C18:0) [cytosol] → ADP [cytosol] + H+ [cytosol] + Phosphatidylglycerol (dioctadecanoyl, n-C18:0) [periplasm] + Phosphate [cytosol]
   Genes: k141_68_22

133. Phosphatidylglycerol transport via ABC system (n-C18:1, periplasm) (PG181abcpp)
   ATP [cytosol] + H2O [cytosol] + Phosphatidylglycerol (dioctadec-11-enoyl, n-C18:1) [cytosol] → ADP [cytosol] + H+ [cytosol] + Phosphatidylglycerol (dioctadec-11-enoyl, n-C18:1) [periplasm] + Phosphate [cytosol]
   Genes: k141_68_22

134. Phosphatidylglycerophosphate transport via ABC system (n-C12:0, periplasm) (PGP120abcpp)
   ATP [cytosol] + H2O [cytosol] + Phosphatidylglycerophosphate (didodecanoyl, n-C12:0) [cytosol] → ADP [cytosol] + H+ [cytosol] + Phosphatidylglycerophosphate (didodecanoyl, n-C12:0) [periplasm] + Phosphate [cytosol]
   Genes: k141_68_22

135. Phosphatidylglycerophosphate transport via ABC system (n-C14:0, periplasm) (PGP140abcpp)
   ATP [cytosol] + H2O [cytosol] + Phosphatidylglycerophosphate (ditetradecanoyl, n-C14:0) [cytosol] → ADP [cytosol] + H+ [cytosol] + Phosphatidylglycerophosphate (ditetradecanoyl, n-C14:0) [periplasm] + Phosphate [cytosol]
   Genes: k141_68_22

136. Phosphatidylglycerophosphate transport via ABC system (n-C14:1, periplasm) (PGP141abcpp)
   ATP [cytosol] + H2O [cytosol] + Phosphatidylglycerophosphate (ditetradec-7-enoyl, n-C14:1) [cytosol] → ADP [cytosol] + H+ [cytosol] + Phosphatidylglycerophosphate (ditetradec-7-enoyl, n-C14:1) [periplasm] + Phosphate [cytosol]
   Genes: k141_68_22

137. Phosphatidylglycerophosphate transport via ABC system (n-C16:0, periplasm) (PGP160abcpp)
   ATP [cytosol] + H2O [cytosol] + Phosphatidylglycerophosphate (dihexadecanoyl, n-C16:0) [cytosol] → ADP [cytosol] + H+ [cytosol] + Phosphatidylglycerophosphate (dihexadecanoyl, n-C16:0) [periplasm] + Phosphate [cytosol]
   Genes: k141_68_22

138. Phosphatidylglycerophosphate transport via ABC system (n-C16:1, periplasm) (PGP161abcpp)
   ATP [cytosol] + H2O [cytosol] + Phosphatidylglycerophosphate (dihexadec-9-enoyl, n-C16:1) [cytosol] → ADP [cytosol] + H+ [cytosol] + Phosphatidylglycerophosphate (dihexadec-9-enoyl, n-C16:1) [periplasm] + Phosphate [cytosol]
   Genes: k141_68_22

139. Phosphatidylglycerophosphate transport via ABC system (n-C18:0, periplasm) (PGP180abcpp)
   ATP [cytosol] + H2O [cytosol] + Phosphatidylglycerophosphate (dioctadecanoyl, n-C18:0) [cytosol] → ADP [cytosol] + H+ [cytosol] + Phosphatidylglycerophosphate (dioctadecanoyl, n-C18:0) [periplasm] + Phosphate [cytosol]
   Genes: k141_68_22

140. Phosphatidylglycerophosphate transport via ABC system (n-C18:1, periplasm) (PGP181abcpp)
   ATP [cytosol] + H2O [cytosol] + Phosphatidylglycerophosphate (dioctadec-11-enoyl, n-C18:1) [cytosol] → ADP [cytosol] + H+ [cytosol] + Phosphatidylglycerophosphate (dioctadec-11-enoyl, n-C18:1) [periplasm] + Phosphate [cytosol]
   Genes: k141_68_22

141. Protoheme transport via ABC system  periplasm to cytosol (PHEME2abcpp)
   ATP [cytosol] + H2O [cytosol] + Protoheme [periplasm] → ADP [cytosol] + H+ [cytosol] + Protoheme [cytosol] + Phosphate [cytosol]
   Genes: k141_109_93 and k141_161_116

142. Phosphate transport in via three Na+ symporter (periplasm) (PIt7ipp)
   3 Sodium [periplasm] + Phosphate [periplasm] → 3 Sodium [cytosol] + Phosphate [cytosol]
   Genes: k141_0_80

143. Inorganic diphosphatase (one proton translocation) (periplasm) (PPA_1pp), EC 3.6.1.1
   H2O [cytosol] + Diphosphate [cytosol] → H+ [periplasm] + 2 Phosphate [cytosol]
   Genes: k141_127_76

144. L-Prolinylglycine (Pro-Gly) transport via ABC system (periplasm) (PROGLYabcpp)
   ATP [cytosol] + H2O [cytosol] + L-Prolinylglycine [periplasm] → ADP [cytosol] + H+ [cytosol] + Phosphate [cytosol] + L-Prolinylglycine [cytosol]

145. L-proline transport via ABC system (periplasm) (PROabcpp)
   ATP [cytosol] + H2O [cytosol] + L-Proline [periplasm] → ADP [cytosol] + H+ [cytosol] + Phosphate [cytosol] + L-Proline [cytosol]
   Genes: k141_113_110 or k141_11_55 or k141_55_43 or k141_68_51 or (k141_113_110 and k141_113_111)

146. Putrescine transport via ABC system (periplasm) (PTRCabcpp), EC 3.6.3.31
   ATP [cytosol] + H2O [cytosol] + Putrescine [periplasm] → ADP [cytosol] + H+ [cytosol] + Phosphate [cytosol] + Putrescine [cytosol]
   Genes: k141_91_28 or (k141_68_48 and k141_91_29 and k141_91_30) or (k141_68_48 and k141_91_30 and k141_91_31) or (k141_91_28 and k141_91_29 and k141_91_30) or (k141_91_28 and k141_91_30 and k141_91_31) or (k141_68_48 and k141_91_29 and k141_91_30 and k141_91_31)

147. Putrescine transport in via proton symport (PTRCt2pp)
   H+ [periplasm] + Putrescine [periplasm] → H+ [cytosol] + Putrescine [cytosol]
   Genes: k141_161_39

148. P methyltoluene passive diffusion (P_XYLtpp)
   P-methyltoluene [periplasm] → P-methyltoluene [cytosol]

149. R 3 Hydroxy acid transport diffusion C101   periplasm (RHA101tpp)
   3 Hydroxy 4Z decenic acid [periplasm] ⇌ 3 Hydroxy 4Z decenic acid [cytosol]

150. R 3 Hydroxy acid transport diffusion C70   periplasm (RHA70tpp)
   3 hydroxyheptanoic acid [periplasm] ⇌ 3 hydroxyheptanoic acid [cytosol]

151. R 3 Hydroxyphenyl acid transport diffusion C100   periplasm (RHAP100tpp)
   3 Hydroxy 10 phenyldecanoic acid [periplasm] ⇌ 3 Hydroxy 10 phenyldecanoic acid [cytosol]

152. R 3 Hydroxyphenyl acid transport diffusion C70   periplasm (RHAP70tpp)
   3 Hydroxy 7 phenylheptanoic acid [periplasm] ⇌ 3 Hydroxy 7 phenylheptanoic acid [cytosol]

153. R 3 Hydroxyphenyl acid transport diffusion C80   periplasm (RHAP80tpp)
   3 Hydroxy 8 phenyloctanoic acid [periplasm] ⇌ 3 Hydroxy 8 phenyloctanoic acid [cytosol]

154. R 3 Hydroxyphenyl acid transport diffusion C90   periplasm (RHAP90tpp)
   3 Hydroxy 9 phenylnonanoic acid [periplasm] ⇌ 3 Hydroxy 9 phenylnonanoic acid [cytosol]

155. D-ribose transport via ABC system (periplasm) (RIBabcpp), EC 3.6.3.17
   ATP [cytosol] + H2O [cytosol] + D-Ribose [periplasm] → ADP [cytosol] + H+ [cytosol] + Phosphate [cytosol] + D-Ribose [cytosol]
   Genes: k141_0_1 or k141_55_82

156. L-rhamnose transport via proton symport (periplasm) (RMNtpp)
   H+ [periplasm] + L-Rhamnose [periplasm] → H+ [cytosol] + L-Rhamnose [cytosol]
   Genes: k141_109_37

157. Salmochelin S4 transport via ABC system periplasm (SALCHS4abcpp)
   ATP [cytosol] + H2O [cytosol] + Salmochelin-S4 [cytosol] → ADP [cytosol] + H+ [cytosol] + Phosphate [cytosol] + Salmochelin-S4 [periplasm]
   Genes: k141_122_97

158. Sulfite transport via ABC system (periplasm) (SO3abcpp)
   ATP [cytosol] + H2O [cytosol] + Sulfite [periplasm] → ADP [cytosol] + H+ [cytosol] + Phosphate [cytosol] + Sulfite [cytosol]
   Genes: k141_20_26 or (k141_20_26 and k141_91_29)

159. Sucrose transport via PEP:Pyr  (periplasm) (SUCptspp)
   Phosphoenolpyruvate [cytosol] + Sucrose [periplasm] → Pyruvate [cytosol] + Sucrose 6-phosphate [cytosol]
   Genes: k141_161_87

160. D-tartrate transport via proton symport (3 H) (periplasm) (TARTt2_3pp)
   3 H+ [periplasm] + D-tartrate [periplasm] → 3 H+ [cytosol] + D-tartrate [cytosol]
   Genes: k141_159_83

161. Thymidine transport in via proton symport (periplasm) (THMDt2pp)
   H+ [periplasm] + Thymidine [periplasm] → H+ [cytosol] + Thymidine [cytosol]
   Genes: k141_11_84

162. L-threonine transport via ABC system (periplasm) (THRabcpp)
   ATP [cytosol] + H2O [cytosol] + L-Threonine [periplasm] → ADP [cytosol] + H+ [cytosol] + Phosphate [cytosol] + L-Threonine [cytosol]
   Genes: k141_68_51 or (k141_109_23 and k141_68_51)

163. L-threonine  via sodium symport (periplasm) (THRt4pp)
   Sodium [periplasm] + L-Threonine [periplasm] → Sodium [cytosol] + L-Threonine [cytosol]
   Genes: k141_153_76

164. Trinitrotoluene transport via diffusion  periplasm to cytosol  irreversible (TNTtpp)
   2 4 6 Trinitrotoluene [periplasm] → 2 4 6 Trinitrotoluene [cytosol]

165. Toluene transport via diffusion (TOLtpp)
   Toluene [periplasm] → Toluene [cytosol]

166. Trehalose transport via PEP:Pyr PTS (periplasm) (TREptspp), EC 2.7.1.69
   Phosphoenolpyruvate [cytosol] + Trehalose [periplasm] → Pyruvate [cytosol] + Alpha,alpha'-Trehalose 6-phosphate [cytosol]
   Genes: k141_161_87

167. Tetracycline transport (TTRCYCt2pp)
   H+ [periplasm] + Tetracycline [periplasm] → H+ [cytosol] + Tetracycline [cytosol]

168. Uracil transport in via proton symport (periplasm) (URAt2pp)
   H+ [periplasm] + Uracil [periplasm] → H+ [cytosol] + Uracil [cytosol]
   Genes: k141_160_106

169. L-valine transport via ABC system (periplasm) (VALabcpp)
   ATP [cytosol] + H2O [cytosol] + L-Valine [periplasm] → ADP [cytosol] + H+ [cytosol] + Phosphate [cytosol] + L-Valine [cytosol]
   Genes: k141_28_54 or k141_55_43 or k141_68_51 or (k141_109_23 and k141_68_51)

170. Xanthine transport in via proton symport (periplasm) (XANt2pp)
   H+ [periplasm] + Xanthine [periplasm] → H+ [cytosol] + Xanthine [cytosol]
   Genes: k141_160_106

171. Xanthine reversible transport (periplasm) (XANtpp)
   Xanthine [periplasm] ⇌ Xanthine [cytosol]

172. D-xylose transport via ABC system (periplasm) (XYLabcpp)
   ATP [cytosol] + H2O [cytosol] + D-Xylose [periplasm] → ADP [cytosol] + H+ [cytosol] + Phosphate [cytosol] + D-Xylose [cytosol]
   Genes: k141_109_24

173. D-xylose transport in via proton symport (periplasm) (XYLt2pp)
   H+ [periplasm] + D-Xylose [periplasm] → H+ [cytosol] + D-Xylose [cytosol]
   Genes: k141_113_72 or k141_87_55

174. Zinc transport out via antiport (periplasm) (ZN2t4pp)
   H+ [periplasm] + Potassium [periplasm] + Zinc [cytosol] → H+ [cytosol] + Potassium [cytosol] + Zinc [periplasm]
   Genes: (k141_87_35 and k141_90_3) or (k141_90_3 and k141_90_5) or (k141_177_11 and k141_87_35 and k141_90_3) or (k141_177_11 and k141_90_3 and k141_90_5)

175. Autoinducer-2 ABC transporter (AI2abcpp)
   ATP [cytosol] + H2O [cytosol] + (2R,4S)-2-methyl-2,3,3,4-tetrahydroxytetrahydrofuran [periplasm] → ADP [cytosol] + H+ [cytosol] + (2R,4S)-2-methyl-2,3,3,4-tetrahydroxytetrahydrofuran [cytosol] + Phosphate [cytosol]
   Genes: k141_11_55

176. Quorum signal AI-2 exporter (AI2tpp)
   (2R,4S)-2-methyl-2,3,3,4-tetrahydroxytetrahydrofuran [cytosol] → (2R,4S)-2-methyl-2,3,3,4-tetrahydroxytetrahydrofuran [periplasm]

177. Lysine/Cadaverine antiporter (periplasm) (CADVtpp)
   1,5-Diaminopentane [cytosol] + H+ [periplasm] + L-Lysine [periplasm] → 1,5-Diaminopentane [periplasm] + H+ [cytosol] + L-Lysine [cytosol]

178. L-lysine transport out via proton antiport (cytoplasm to periplasm) (LYSt3pp)
   H+ [periplasm] + L-Lysine [cytosol] → H+ [cytosol] + L-Lysine [periplasm]
   Genes: k141_153_86

179. L-lysine transport via ABC system (periplasm) (LYSabcpp), EC 3.6.3.21
   ATP [cytosol] + H2O [cytosol] + L-Lysine [periplasm] → ADP [cytosol] + H+ [cytosol] + L-Lysine [cytosol] + Phosphate [cytosol]
   Genes: k141_172_38 or k141_55_43 or k141_55_82

180. Choline transport via ABC system (periplasm) (CHLabcpp)
   ATP [cytosol] + Choline [periplasm] + H2O [cytosol] → ADP [cytosol] + Choline [cytosol] + H+ [cytosol] + Phosphate [cytosol]
   Genes: k141_109_23 or k141_113_110 or k141_11_55 or (k141_113_110 and k141_113_111)

181. Choline transport via proton antiport (periplasm) (CHLt3pp)
   Choline [cytosol] + H+ [periplasm] → Choline [periplasm] + H+ [cytosol]
   Genes: k141_112_24

182. D-carnitine transport via ABC system (periplasm) (CRNDabcpp)
   ATP [cytosol] + D-Carnitine [periplasm] + H2O [cytosol] → ADP [cytosol] + D-Carnitine [cytosol] + H+ [cytosol] + Phosphate [cytosol]
   Genes: k141_113_110 and k141_113_111

183. L-carnitine/D-carnitine antiporter (periplasm) (CRNt8pp)
   D-Carnitine [cytosol] + L-Carnitine [periplasm] → D-Carnitine [periplasm] + L-Carnitine [cytosol]

184. Chromate transport via ABC system (periplasm) (CRO4abcpp)
   ATP [cytosol] + Chromate [periplasm] + H2O [cytosol] → ADP [cytosol] + Chromate [cytosol] + H+ [cytosol] + Phosphate [cytosol]
   Genes: k141_20_26 or (k141_20_26 and k141_91_29)

185. Chromate transport out via proton antiport (cytoplasm to periplasm) (CRO4t3pp)
   Chromate [cytosol] + H+ [periplasm] → Chromate [periplasm] + H+ [cytosol]
   Genes: k141_117_42

186. L-cysteine export via ABC system (cytoplasm to periplasm) (CYSabc2pp), EC 3.6.3.21
   ATP [cytosol] + L-Cysteine [cytosol] + H2O [cytosol] → ADP [cytosol] + L-Cysteine [periplasm] + H+ [cytosol] + Phosphate [cytosol]
   Genes: k141_112_51 or k141_176_123 or k141_176_124 or k141_68_22

187. L-cysteine uptake via ABC system (periplasm) (CYSabcpp), EC 3.6.3.21
   ATP [cytosol] + L-Cysteine [periplasm] + H2O [cytosol] → ADP [cytosol] + L-Cysteine [cytosol] + H+ [cytosol] + Phosphate [cytosol]
   Genes: k141_117_45 or k141_172_38

188. L-cysteine export via facilitated transport (CYStpp)
   L-Cysteine [cytosol] → L-Cysteine [periplasm]
   Genes: k141_127_5

189. D-arabinose transport via ABC system (periplasm) (DARBabcpp)
   D Arabinose [periplasm] + ATP [cytosol] + H2O [cytosol] → ADP [cytosol] + D Arabinose [cytosol] + H+ [cytosol] + Phosphate [cytosol]
   Genes: k141_167_26

190. D-arabinose transport via proton antiport (periplasm) (DARBt3ipp)
   D Arabinose [cytosol] + H+ [periplasm] → D Arabinose [periplasm] + H+ [cytosol]

191. D-arabinose transport via proton symport (periplasm) (DARBt2rpp)
   D Arabinose [periplasm] + H+ [periplasm] → D Arabinose [cytosol] + H+ [cytosol]
   Genes: k141_89_13

192. Iron (II) transport via ABC system (GTP) (periplasm) (FE2Gabcpp)
   Fe2+ [periplasm] + GTP [cytosol] + H2O [cytosol] → Fe2+ [cytosol] + GDP [cytosol] + H+ [cytosol] + Phosphate [cytosol]
   Genes: k141_167_41

193. Iron(II) transport out via antiport (periplasm) (FE2t4pp)
   Fe2+ [cytosol] + H+ [periplasm] + Potassium [periplasm] → Fe2+ [periplasm] + H+ [cytosol] + Potassium [cytosol]
   Genes: (k141_87_35 and k141_90_3) or (k141_90_3 and k141_90_5) or (k141_177_11 and k141_87_35 and k141_90_3) or (k141_177_11 and k141_90_3 and k141_90_5)

194. Glycine betaine transport via ABC system (periplasm) (GLYBabcpp)
   ATP [cytosol] + Glycine betaine [periplasm] + H2O [cytosol] → ADP [cytosol] + Glycine betaine [cytosol] + H+ [cytosol] + Phosphate [cytosol]
   Genes: k141_109_23 or k141_113_110 or k141_11_55 or (k141_113_110 and k141_113_111) or (k141_113_110 and k141_113_111 and k141_113_112)

195. Glycine betaine transport via proton antiport (periplasm) (GLYBt3pp)
   Glycine betaine [cytosol] + H+ [periplasm] → Glycine betaine [periplasm] + H+ [cytosol]
   Genes: k141_112_24

196. Glycine transport in via sodium symport (periplasm) (GLYt4pp)
   Glycine [periplasm] + Sodium [periplasm] → Glycine [cytosol] + Sodium [cytosol]
   Genes: k141_20_40

197. Glycine transport via facillitated diffusion (GLYtpp)
   Glycine [cytosol] ⇌ Glycine [periplasm]

198. Manganese transport in via permease (no H+) (MN2tipp)
   Manganese [cytosol] → Manganese [periplasm]
   Genes: k141_37_34

199. Manganese (Mn+2) transport in via proton symport (periplasm) (MNt2pp)
   H+ [periplasm] + Manganese [periplasm] → H+ [cytosol] + Manganese [cytosol]
   Genes: k141_79_39 or k141_97_36

200. L-serine via sodium symport (periplasm) (SERt4pp)
   Sodium [periplasm] + L-Serine [periplasm] → Sodium [cytosol] + L-Serine [cytosol]
   Genes: k141_153_76

201. L-serine export via facilitated transport (SERtpp)
   L-Serine [cytosol] → L-Serine [periplasm]
   Genes: k141_127_5

202. Spermidine transport via ABC system (periplasm) (SPMDabcpp), EC 3.6.3.31
   ATP [cytosol] + H2O [cytosol] + Spermidine [periplasm] → ADP [cytosol] + H+ [cytosol] + Phosphate [cytosol] + Spermidine [cytosol]
   Genes: k141_91_28 or (k141_91_28 and k141_91_29 and k141_91_30)

203. Spermidine transport out via proton antiport (periplasm) (SPMDt3pp)
   H+ [periplasm] + Spermidine [cytosol] → H+ [cytosol] + Spermidine [periplasm]
   Genes: k141_112_24